1717.381 (emmamglass/ProbioticsAndWomensHealth): Amino sugar and nucleotide sugar metabolism
Organism: Corynebacterium diphtheriae
14 reactions and 13 genes.
The model file names no subsystems; reactions are grouped by the subsystem or pathway that their identifiers have in BiGG, VMH, KEGG or MetaCyc, so a group may be only a fragment of its pathway.
Identifiers like arca:HC352_07810 are KEGG genes, often of other species, which seem to stand in for this genome's matching genes.

reaction | equation | compartment | EC | gene rule | PMID
rxn15746_c: Protein-N(pai)-phosphohistidine:sugar N(pai)-phosphotransferase | N-Acetylmuramate + Protein N-pros-phosphohistidine <=> 2-acetamido-3-O-[(1R)-1-carboxylatoethyl]-2-deoxy-6-O-phosphonato-beta-D-glucopyranose + Protein histidine | cytosol | 2.7.1.69 | arca:HC352_07810 | -
rxn15535_c: Protein-N(pai)-phosphohistidine:sugar N(pai)-phosphotransferase | N-Acetyl-beta-D-glucosamine + Protein N-pros-phosphohistidine <=> N-Acetyl-D-glucosamine 6-phosphate + Protein histidine | cytosol | 2.7.1.69 | arca:HC352_07815 | -
rxn01484_c: N-Acetyl-D-glucosamine-6-phosphate amidohydrolase | N-Acetyl-D-glucosamine 6-phosphate + H2O <=> D-Glucosamine phosphate + Acetate | cytosol | 3.5.1.25 | cdp:CD241_0457 | -
rxn15061_c: D-Glucosamine-6-Phosphate Aminohydrolase (Ketol Isomerizing) | H2O + D-Glucosamine phosphate <=> NH3 + 6-O-phosphonato-beta-D-fructofuranose | cytosol | 3.5.99.6 | cdp:CD241_0458 | -
rxn32450_c: Phosphoglucosamine Mutase | D-Glucosamine phosphate <=> D-Glucosamine1-phosphate | cytosol | 5.4.2.10 | cdb:CDBH8_0517 | -
rxn30020_c: Glucosamine-1-Phosphate N-Acetyltransferase | Acetyl-CoA + D-Glucosamine1-phosphate => CoA + H+ + N-Acetyl-D-glucosamine1-phosphate | cytosol | 2.3.1.157 | cdz:CD31A_0909 | -
rxn30068_c: Udp-N-Acetylglucosamine Diphosphorylase | N-Acetyl-D-glucosamine1-phosphate + UTP <=> PPi + UDP-N-acetylglucosamine | cytosol | 2.7.7.23 | cdz:CD31A_0909 | -
rxn00461_c: Phosphoenolpyruvate:Udp-N-Acetyl-D-Glucosamine 1-Carboxyvinyl-Transferase | UDP-N-acetylglucosamine + Phosphoenolpyruvate => UDP-N-acetylglucosamine enolpyruvate + Phosphate | cytosol | 2.5.1.7 | cdi:DIP1887 | -
rxn02285_c: UDP-N-acetylmuramate:NADP+ oxidoreductase | NADP + UDP-MurNAc <=> UDP-N-acetylglucosamine enolpyruvate + NADPH + H+ | cytosol | 1.1.1.158, 1.3.1.98 | cdp:CD241_0323 | -
rxn02284_c: UDP-N-acetylmuramate:NADP+ oxidoreductase | UDP-MurNAc + NAD <=> NADH + H+ + UDP-N-acetylglucosamine enolpyruvate | cytosol | 1.1.1.158, 1.3.1.98 | cdp:CD241_0323 | -
rxn00297_c: UDP-N-acetyl-D-glucosamine 2-epimerase | UDP-N-acetylglucosamine <=> UDP-N-acetyl-D-mannosamine | cytosol | 5.1.3.14 | - | -
rxn01506_c: N-Acetyl-D-glucosamine 6-phosphate 2-epimerase | N-Acetyl-D-glucosamine 6-phosphate <=> N-Acetylmannosamine 6-phosphate | cytosol | 5.1.3.9 | cdr:CDHC03_0443 | -
rxn15005_c: chitobiose N-acetylglucosaminohydrolase | Chitobiose + H2O <=> 2 N-Acetyl-beta-D-glucosamine | cytosol | 3.2.1.52 | efa:EF0114 or cdd:CDCE8392_2072 or rbar:AWN76_000305 | -
rxn07474_c: rxn07474 | UDP-L-Ara4O + L-Glutamate <=> UDP-L-Ara4N + 2-Oxoglutarate | cytosol | 2.6.1.87, 2.6.1.92 | otk:C6570_13220 | -

Genes: arca:HC352_07810, cdp:CD241_0457, efa:EF0114, cdd:CDCE8392_2072, rbar:AWN76_000305, arca:HC352_07815, cdp:CD241_0323, cdp:CD241_0458, otk:C6570_13220, cdb:CDBH8_0517, cdi:DIP1887, cdz:CD31A_0909, cdr:CDHC03_0443